One subsystem of bin_019 (David-Lee86/min-com-choc), a genome-scale metabolic model of an organism or community that the file does not name: 6 reactions and 10 genes.

reaction | equation | compartment | EC | gene rule | PMID
3-oxo-stearoyl-[acyl-carrier protein] synthase | a palmitoyl-[acp] + a malonyl-[acp] + H+ => a 3-oxooctadecanoyl-[acp] + CO2 + a soluble [acyl-carrier protein] | cytosol | - | (bin_019_contig20_221028_221981_-) or (bin_019_contig21_103076_104221_+) or (bin_019_contig20_217617_218858_-) | -
3-oxo-stearoyl-[acyl-carrier protein] reductase | a 3-oxooctadecanoyl-[acp] + NADPH + H+ => a (3R)-3-hydroxyoctadecanoyl-[acp] + NADP+ | cytosol | - | (bin_019_contig20_219334_220068_-) or (bin_019_contig3_104201_104950_+) or (bin_019_contig31_142918_143703_-) or (bin_019_contig31_304048_304809_+) | -
3-hydroxystearoyl-[acyl-carrier protein] dehydratase | a (3R)-3-hydroxyoctadecanoyl-[acp] => a (2E)-octadec-2-enoyl-[acp] + H2O | cytosol | - | bin_019_contig10_11742_12260_- | -
Enoyl-[acyl-carrier-protein] reductase [NADH] | a (2E)-octadec-2-enoyl-[acp] + NADPH + H+ => a stearoyl-[acp] + NADP+ | cytosol | - | - | -
fatty-acyl-ACP hydrolase | a stearoyl-[acp] + H2O => stearate + a soluble [acyl-carrier protein] + H+ | cytosol | - | - | -
fatty-acid--CoA ligase (octadecanoate) | stearate + CoA + ATP => stearoyl-CoA + AMP + diphosphate | cytosol | - | (bin_019_contig15_360220_361263_-) or (bin_019_contig15_359549_360229_-) | -

Subsystem: stearate biosynthesis IV